Pathway: beta-Lactam resistance - Burkholderia pseudomallei MSHR146
KEGG pathway bpsu01501
Organism: Burkholderia pseudomallei MSHR146 (Prokaryotes > Bacteria > Betaproteobacteria > Burkholderia)
Projected from a reference pathway through KEGG orthologs, so not all of it need apply to this organism.
Class: Human Diseases > Drug resistance: antimicrobial

The beta-lactam antibiotics are the most widely used group of antibiotics, which exert their effect by interfering with the structural crosslinking of peptidoglycans in bacterial cell walls. Over the past decades, a rapid increase in the number of beta-lactam-resistant clinical isolates is observed. Bacterial resistance to beta-lactam antibiotics can be achieved by any of the following strategies: producing inactivating enzymes called beta-lactamases, altering the beta-lactam targets of penicillin-binding proteins (PBPs), reducing transport of beta-lactams into the periplasmic space via changes in porins, and using the mechanisms for exclusion of beta-lactams by way of efflux pumps. Resistance may result from intrinsic properties of organisms, through gene mutations, and through plasmid- and transposon-specified genes.

Interactions and regulation (reference wiring, genes placed by orthology):
- BBN_3962 [ompU] activates beta-Lactam antibiotics.
- beta-Lactam antibiotics inhibits BBN_246 [mrcA] group (BBN_246 [mrcA], BBN_1360 [mrcA], BBN_3623 [mrcA], BBN_5803 [mrcA]), mrdA, BBN_398 [ftsI]/BBN_4647 [ftsI]/BBN_4669 [ftsI] and the complex of BBN_2757 [acrB]/BBN_1792 [mexY] + acrA/BBN_1793 [mexX] + oprM group (oprM, BBN_324 [tolC], BBN_4723 [tolC], BBN_1791 [oprM], BBN_5403 [oprM]).
- beta-Lactam antibiotics indirectly activates BBN_3359 [ampG] and oppA group (oppA, oppB, oppC, BBN_5626 [oppD], BBN_5625 [oppF]).
- oppA group indirectly activates BBN_1010 [nagZ]/BBN_2012 [nagZ].
- BBN_3359 [ampG] indirectly activates BBN_1010 [nagZ]/BBN_2012 [nagZ].
- BBN_1794 [mexZ] represses expression of BBN_1793 [mexX] and BBN_1792 [mexY].
- BBN_5465 [blaOXA-42] inhibits beta-Lactam antibiotics.
- blaCTX-M-27 inhibits beta-Lactam antibiotics.

Genes:
- BBN_3962: gram-negative porin family protein [K08720]
- BBN_3359: major Facilitator Superfamily protein [K08218]
- BBN_1010: glycosyl hydrolase family 3 N terminal domain protein [K01207; EC 3.2.1.52]
- BBN_2012: glycosyl hydrolase family 3 C-terminal domain protein [K01207; EC 3.2.1.52]
- oppA (BBN_5629): periplasmic oligopeptide-binding protein [K15580]
- oppB (BBN_5628): oligopeptide transport system permease protein oppB [K15581]
- oppC (BBN_5627): oligopeptide transport system permease protein oppC [K15582]
- BBN_5626: oligopeptide/dipeptide ABC transporter, ATP-binding , C-terminal domain protein [K15583]
- BBN_5625: oligopeptide/dipeptide ABC transporter, ATP-binding , C-terminal domain protein [K10823]
- blaCTX-M-27 (BBN_4406): beta-lactamase CTX-M-27 [K17836; EC 3.5.2.6]
- BBN_1794: bacterial regulatory s, tetR family protein [K18129]
- BBN_1793: efflux transporter, RND family, MFP subunit [K18094]
- BBN_1792: RND transporter, hydrophobe/amphiphile efflux-1 family protein [K18095]
- acrA (BBN_2758): acriflavine resistance protein A [K03585]
- BBN_2757: RND transporter, hydrophobe/amphiphile efflux-1 family protein [K18138]
- BBN_1791: efflux transporter, outer membrane factor (OMF) lipo, NodT family protein [K18139]
- oprM (BBN_2755): outer membrane protein oprM [K18139]
- oprM (BBN_4546): outer membrane protein oprM [K18139]
- BBN_5403: efflux transporter, outer membrane factor (OMF) lipo, NodT family protein [K18139]
- BBN_324: outer membrane efflux family protein [K12340]
- BBN_4723: outer membrane efflux family protein [K12340]
- BBN_246: penicillin-binding , 1A family protein [K05366; EC 2.4.99.28, 3.4.16.4]
- BBN_1360: penicillin-binding , 1A family protein [K05366; EC 2.4.99.28, 3.4.16.4]
- BBN_3623: penicillin-binding , 1A family protein [K05366; EC 2.4.99.28, 3.4.16.4]
- BBN_5803: penicillin binding transpeptidase domain protein [K05366; EC 2.4.99.28, 3.4.16.4]
- mrdA (BBN_3371): penicillin-binding protein 2 [K05515; EC 3.4.16.4]
- BBN_398: penicillin binding transpeptidase domain protein [K03587; EC 3.4.16.4]
- BBN_4647: penicillin binding transpeptidase domain protein [K03587; EC 3.4.16.4]
- BBN_4669: penicillin binding transpeptidase domain protein [K03587; EC 3.4.16.4]
- BBN_5465: penicillin binding transpeptidase domain protein [K19209; EC 3.5.2.6]
